akk_GCF_000020225.1 (Zhangjyfree/fast-mic-manuscript): (S)-lactate fermentation to propanoate, acetate and hydrogen
Organism: an organism or community that the file does not name
15 reactions and 9 genes.

- Pyruvate + CoA => Acetyl-CoA + Formate in the cytosol. Acetyl-CoA:formate C-acetyltransferase (EC 2.3.1.54), encoded by NC_010655_1_1546.
- NAD + L-Malate <=> H+ + NADH + Oxaloacetate in the cytosol. (S)-malate:NAD+ oxidoreductase (EC 1.1.1.37), encoded by NC_010655_1_1437.
- L-methylmalonyl-CoA <=> Succinyl-CoA in the cytosol. (R)-Methylmalonyl-CoA CoA-carbonylmutase (EC 5.4.99.2), encoded by NC_010655_1_1992.
- Succinate + Propionyl-CoA <=> Succinyl-CoA + Propionate in the cytosol. Propanoyl-CoA: succinate CoA-transferase (EC 2.8.3.27), encoded by NC_010655_1_207.
- L-Malate <=> H2O + Fumarate in the cytosol. (S)-malate hydro-lyase (fumarate-forming) (EC 4.2.1.2), encoded by NC_010655_1_2154.
- Fumarate + Menaquinol 8 => Succinate + Menaquinone 8 in the cytosol. fumarate reductase (EC 1.3.5.1), encoded by NC_010655_1_1083.
- Succinate + Ubiquinone-8 => Fumarate + Ubiquinol-8 in the cytosol. fumarate reductase complex (i.e. FRD, involved in anaerobic respiration, repressed in aerobic respiration) (EC 1.3.5.1), encoded by NC_010655_1_1083.
- Fumarate + 2-Demethylmenaquinol 8 => Succinate + 2-Demethylmenaquinone 8 in the cytosol. fumarate reductase (EC 1.3.5.1), encoded by NC_010655_1_1083.
- Succinate + Ubiquinone-6 => Fumarate + Ubiquinol-6 in the cytosol. Succinic dehydrogenase (EC 1.3.5.1), encoded by NC_010655_1_1083.
- Fumarate + Menaquinol6 => Succinate + Menaquinone6 in the cytosol. fumarate reductase (EC 1.3.5.1), encoded by NC_010655_1_1083.
- Fumarate [cytosol] + mql7 [extracellular space] <=> Succinate [cytosol] + Menaquinone 7 [extracellular space]. succinate dehydrogenase (menaquinol 7:0 proton) (EC 1.3.5.1), encoded by NC_010655_1_1083.
- Fumarate [cytosol] + methymenaquinol 7 [extracellular space] => Succinate [cytosol] + methylmenaquinone 7 [extracellular space]. succinate dehydrogenase (methylmenaquinol 7: 0proton) (EC 1.3.5.1), encoded by NC_010655_1_1083.
- L-methylmalonyl-CoA <=> D-methylmalonyl-CoA in the cytosol. Methylmalonyl-CoA epimerase (EC 5.1.99.1), no gene assigned.
- CoA + 2-Oxobutyrate => Formate + Propionyl-CoA in the cytosol. propanoyl-CoA:formate C-propanoyltransferase (EC 2.3.1.-, 2.3.1.54), encoded by NC_010655_1_1546.
- H+ + L-methylmalonyl-CoA => CO2 + Propionyl-CoA in the cytosol. methylmalonyl-CoA carboxy-lyase (EC 4.1.1.9), encoded by (NC_010655_1_202 and NC_010655_1_205) or NC_010655_1_1329.